A KEGG organism pathway
Organism: Acinetobacter baumannii LAC-4 (Prokaryotes > Bacteria > other Gammaproteobacteria > Acinetobacter)
Projected from a reference pathway through KEGG orthologs, so not all of it need apply to this organism.

[Genes]
  ABLAC_07770: RNA polymerase sigma factor RpoD [K03086]
  ABLAC_31600: RNA polymerase factor sigma-54 [K03092]

The pathway described above: Flagellar assembly - Acinetobacter baumannii LAC-4
KEGG pathway abal02040
Class: Cellular Processes > Cell motility
